P3_A8 (Mvgnu/glyclact): Murein Biosynthesis
Organism: an organism or community that the file does not name
15 reactions and 11 genes.
The model file names no subsystems; reactions are grouped by the subsystem or pathway that their identifiers have in BiGG, VMH, KEGG or MetaCyc, so a group may be only a fragment of its pathway.

reaction | equation | compartment | EC | gene rule | PMID
Murein polymerizing transglycosylase | 2 Undecaprenyl-diphospho-N-acetylmuramoyl-(N-acetylglucosamine)-L-ala-D-glu-meso-2,6-diaminopimeloyl-D-ala-D-ala [cytosol] -> 2 H+ [cytosol] + Two linked disacharide pentapeptide murein units (uncrosslinked, middle of chain) [periplasm] + 2 Undecaprenyl diphosphate [cytosol] | several | - | LAMEPOGC_02427 or LAMEPOGC_02432 or LAMEPOGC_05958 | -
Murein crosslinking transpeptidase 1A:(A2pm->D-ala) (periplasm) | Two linked disacharide pentapeptide murein units (uncrosslinked, middle of chain) -> D-Alanine + Two disacharide linked murein units, pentapeptide crosslinked tetrapeptide (A2pm->D-ala) (middle of chain) | periplasm | - | LAMEPOGC_02703 or LAMEPOGC_02704 | -
Murein D,D-carboxypeptidase (murein5px4p) (periplasm) | H2O + Two disacharide linked murein units, pentapeptide crosslinked tetrapeptide (A2pm->D-ala) (middle of chain) -> D-Alanine + Two disacharide linked murein units, tetrapeptide corsslinked tetrapeptide (A2pm->D-ala) (middle of chain) | periplasm | 3.4.16.4 | LAMEPOGC_00032 or LAMEPOGC_04596 or LAMEPOGC_05005 or LAMEPOGC_05934 | -
Murein L,D-carboxypeptidase (murein5px4p) (periplasm) | H2O + Two disacharide linked murein units, pentapeptide crosslinked tetrapeptide (A2pm->D-ala) (middle of chain) -> D-Alanyl-D-alanine + Two disacharide linked murein units, tripeptide crosslinked tetrapeptide (A2pm->D-ala) (middle of chain) | periplasm | 3.4.17.13 | LAMEPOGC_00555 or LAMEPOGC_03400 | -
Murein crosslinking transpeptidase 1B:(A2pm->A2pm) (periplasm) | Two linked disacharide pentapeptide murein units (uncrosslinked, middle of chain) -> D-Alanyl-D-alanine + Two disacharide linked murein units, pentapeptide corsslinked tripeptide (A2pm->A2pm) (middle of chain) | periplasm | - | LAMEPOGC_00555 or LAMEPOGC_02704 | -
Murein L,D-carboxypeptidase (murein5px3p) (periplasm) | H2O + Two disacharide linked murein units, pentapeptide corsslinked tripeptide (A2pm->A2pm) (middle of chain) -> D-Alanyl-D-alanine + Two disacharide linked murein units, tripeptide crosslinked tripeptide (A2pm->A2pm) (middle of chain) | periplasm | 3.4.17.13 | LAMEPOGC_00555 or LAMEPOGC_03400 | -
Murein D,D-carboxypeptidase (murein5p5p) (periplasm) | H2O + Two linked disacharide pentapeptide murein units (uncrosslinked, middle of chain) -> D-Alanine + Two linked disacharide pentapeptide and tetrapeptide murein units (uncrosslinked, middle of chain) | periplasm | 3.4.16.4 | LAMEPOGC_00032 or LAMEPOGC_04596 or LAMEPOGC_05005 or LAMEPOGC_05934 | -
Murein D,D-carboxypeptidase (murein5p4p) (periplasm) | H2O + Two linked disacharide pentapeptide and tetrapeptide murein units (uncrosslinked, middle of chain) -> D-Alanine + Two linked disacharide tetrapeptide murein units (uncrosslinked, middle of chain) | periplasm | 3.4.16.4 | LAMEPOGC_00032 or LAMEPOGC_04596 or LAMEPOGC_05005 or LAMEPOGC_05934 | -
Murein L,D-carboxypeptidase (murein4p4p) (periplasm) | H2O + Two linked disacharide tetrapeptide murein units (uncrosslinked, middle of chain) -> D-Alanine + Two linked disacharide tetrapeptide and tripeptide murein units (uncrosslinked, middle of chain) | periplasm | 3.4.17.13 | LAMEPOGC_00555 or LAMEPOGC_03400 | -
Murein L,D-carboxypeptidase (murein4p3p) (periplasm) | H2O + Two linked disacharide tetrapeptide and tripeptide murein units (uncrosslinked, middle of chain) -> D-Alanine + Two linked disacharide tripeptide murein units (uncrosslinked, middle of chain) | periplasm | 3.4.17.13 | LAMEPOGC_00555 or LAMEPOGC_03400 | -
Murein L,D-carboxypeptidase (murein5p5p) (periplasm) | H2O + Two linked disacharide pentapeptide murein units (uncrosslinked, middle of chain) -> D-Alanyl-D-alanine + Two linked disacharide pentapeptide and tripeptide murein units (uncrosslinked, middle of chain) | periplasm | 3.4.17.13 | LAMEPOGC_00555 or LAMEPOGC_03400 | -
Murein D,D-carboxypeptidase (murein5p3p) (periplasm) | H2O + Two linked disacharide pentapeptide and tripeptide murein units (uncrosslinked, middle of chain) -> D-Alanine + Two linked disacharide tetrapeptide and tripeptide murein units (uncrosslinked, middle of chain) | periplasm | 3.4.16.4 | LAMEPOGC_00032 or LAMEPOGC_04596 or LAMEPOGC_05005 or LAMEPOGC_05934 | -
Murein polymerizing transglycosylase 2 (three linked units) | Two linked disacharide pentapeptide murein units (uncrosslinked, middle of chain) [periplasm] + Undecaprenyl-diphospho-N-acetylmuramoyl-(N-acetylglucosamine)-L-ala-D-glu-meso-2,6-diaminopimeloyl-D-ala-D-ala [cytosol] -> H+ [cytosol] + Three linked disacharide pentapeptide murein units (uncrosslinked, middle of chain) [periplasm] + Undecaprenyl diphosphate [cytosol] | several | - | LAMEPOGC_02432 | -
Murein crosslinking transpeptidase 1A:(A2pm->D-ala) (periplasm) | Three linked disacharide pentapeptide murein units (uncrosslinked, middle of chain) -> 2 D-Alanine + Three disacharide linked murein units (pentapeptide crosslinked tetrapeptide (A2pm->D-ala) tetrapeptide corsslinked tetrapeptide (A2pm->D-ala)) (middle of chain) | periplasm | - | LAMEPOGC_02704 | -
Murein D,D-carboxypeptidase (murein5px4px4p) (periplasm) | H2O + Three disacharide linked murein units (pentapeptide crosslinked tetrapeptide (A2pm->D-ala) tetrapeptide corsslinked tetrapeptide (A2pm->D-ala)) (middle of chain) -> D-Alanine + Three disacharide linked murein units (tetrapeptide crosslinked tetrapeptide (A2pm->D-ala) & tetrapeptide corsslinked tetrapeptide (A2pm->D-ala)) (middle of chain) | periplasm | 3.4.16.4 | LAMEPOGC_00032 or LAMEPOGC_04596 or LAMEPOGC_05005 or LAMEPOGC_05934 | -

Genes: LAMEPOGC_02703, LAMEPOGC_02704, LAMEPOGC_00555, LAMEPOGC_00032, LAMEPOGC_04596, LAMEPOGC_05005, LAMEPOGC_05934, LAMEPOGC_03400, LAMEPOGC_02427, LAMEPOGC_02432, LAMEPOGC_05958